Propanoate metabolism in Yarrowia lipolytica CLIB122
Subsystem of blankName (JBiaggi/GECKO), a genome-scale metabolic model of Yarrowia lipolytica CLIB122. It holds 6 reactions and 5 genes.

1. 2-methylcitrate synthase
   H2O [mitochondrion] + oxaloacetate [mitochondrion] + propionyl-CoA [mitochondrion] + 0.0847937 prot_Q6C7I2 [cytoplasm] → H+_p+1 [mitochondrion] + CoA [mitochondrion] + 2-methylcitrate [mitochondrion]
   Genes: YALI0E00638g

2. 2-methylcitrate dehydratase
   2-methylcitrate [mitochondrion] + 9.85986 prot_Q6C354 [cytoplasm] → (2S,3R)-3-hydroxybutane-1,2,3-tricarboxylic acid [mitochondrion]
   Genes: YALI0F02497g

3. 2-methylcitrate dehydratase (reversible)
   (2S,3R)-3-hydroxybutane-1,2,3-tricarboxylic acid [mitochondrion] + 2.8598 prot_Q6C354 [cytoplasm] → 2-methylcitrate [mitochondrion]
   Genes: YALI0F02497g

4. methylisocitrate lyase
   (2S,3R)-3-hydroxybutane-1,2,3-tricarboxylic acid [mitochondrion] + 0.353269 prot_P41555 [cytoplasm] → pyruvate [mitochondrion] + succinate [mitochondrion]
   Genes: YALI0C16885g

5. methylisocitrate lyase
   (2S,3R)-3-hydroxybutane-1,2,3-tricarboxylic acid [mitochondrion] + 0.877276 prot_Q6BZP5 [cytoplasm] → pyruvate [mitochondrion] + succinate [mitochondrion]
   Genes: YALI0F31999g

6. 2-methylcitrate synthase
   H2O [mitochondrion] + oxaloacetate [mitochondrion] + propionyl-CoA [mitochondrion] + 0.062261 prot_Q6C793 [cytoplasm] → H+_p+1 [mitochondrion] + CoA [mitochondrion] + 2-methylcitrate [mitochondrion]
   Genes: YALI0E02684g

Genes: YALI0F02497g, YALI0E00638g, YALI0E02684g, YALI0C16885g, YALI0F31999g